One subsystem of Path2Models BMID000000140966, a genome-scale metabolic model of Chloroflexus aurantiacus (strain ATCC 29366 / DSM 635 / J-10-fl): 16 reactions and 20 genes.
The model assigns no subsystems; reactions are grouped by the KEGG pathway of their KEGG reaction, so a group may be only a fragment of its pathway. Arrows are two-way because the pipeline did not curate directions.

1. ATP:alpha-D-glucose 6-phosphotransferase, EC 2.7.1.1, 2.7.1.2
   H(+) + alpha-D-glucose 6-phosphate(2-) + ADP <=> ATP + alpha-D-glucose  (intracellular)
   Genes: Caur_2345 or Caur_3196

2. alpha-D-Glucose 6-phosphate phosphohydrolase, EC 3.1.3.9
   H2O + alpha-D-glucose 6-phosphate(2-) <=> phosphate + alpha-D-glucose  (intracellular)
   Genes: Caur_2345 or Caur_3196

3. ATP:D-tagatose-6-phosphate 1-phosphotransferase, EC 2.7.1.11, 2.7.1.144, 2.7.1.145, 2.7.1.56
   H(+) + D-tagatose 1,6-bisphosphate + ADP <=> ATP + D-tagatofuranose 6-phosphate(2-)  (intracellular)
   Genes: Caur_0258 or Caur_0869

4. CTP:D-Tagatose 6-phosphate 1-phosphotransferase, EC 2.7.1.11
   2 H(+) + D-tagatose 1,6-bisphosphate + CDP <=> CTP(3-) + D-tagatofuranose 6-phosphate(2-)  (intracellular)
   Genes: Caur_0258 or Caur_0869

5. UTP:D-Tagatose 6-phosphate 1-phosphotransferase, EC 2.7.1.11
   2 H(+) + D-tagatose 1,6-bisphosphate + UDP <=> UTP (3-) + D-tagatofuranose 6-phosphate(2-)  (intracellular)
   Genes: Caur_0258 or Caur_0869

6. ITP:D-Tagatose 6-phosphate 1-phosphotransferase, EC 2.7.1.11
   2 H(+) + D-tagatose 1,6-bisphosphate + IDP <=> ITP(3-) + D-tagatofuranose 6-phosphate(2-)  (intracellular)
   Genes: Caur_0258 or Caur_0869

7. UTP:alpha-D-galactose-1-phosphate uridylyltransferase, EC 2.7.7.10
   H(+) + diphosphate(3-) + UDP-alpha-D-galactose <=> H(+) + UTP (3-) + alpha-D-galactose 1-phosphate(2-)  (intracellular)
   Genes: Caur_2677 or Caur_2872

8. UDP-glucose:alpha-D-galactose-1-phosphate uridylyltransferase, EC 2.7.7.12
   alpha-D-galactose 1-phosphate(2-) + UDP-D-glucose(2-) <=> alpha-D-glucose 1-phosphate(2-) + UDP-alpha-D-galactose  (intracellular)
   Genes: Caur_2677 or Caur_2872 or MetaCyc_GIXU_2723_MONOMER or MetaCyc_GIXU_2920_MONOMER

9. alpha-D-Glucose 1-phosphate 1,6-phosphomutase, EC 5.4.2.10, 5.4.2.2, 5.4.2.5, 5.4.2.6, 5.4.2.8
   alpha-D-glucose 6-phosphate(2-) <=> alpha-D-glucose 1-phosphate(2-)  (intracellular)
   Genes: MetaCyc_GIXU_1538_MONOMER

10. UDP-glucose 4-epimerase, EC 5.1.3.2
   UDP-D-glucose(2-) <=> UDP-alpha-D-galactose  (intracellular)
   Genes: Caur_0059 or Caur_1223 or Caur_1632 or MetaCyc_GIXU_59_MONOMER

11. ATP:D-galactose 1-phosphotransferase, EC 2.7.1.6
   H(+) + alpha-D-galactose 1-phosphate(2-) + ADP <=> ATP + D-galactopyranose  (intracellular)
   Genes: Caur_3712

12. Galactan galactohydrolase, EC 3.2.1.23
   H2O + galactan <=> galactan + D-galactopyranose  (intracellular)
   Genes: Caur_3868

13. D-tagatose 1,6-bisphosphate D-glyceraldehyde-3-phosphate-lyase (glycerone-phosphate-forming), EC 4.1.2.40
   D-tagatose 1,6-bisphosphate <=> D-glyceraldehyde 3-phosphate + glycerone phosphate  (intracellular)
   Genes: Caur_1070 or MetaCyc_GIXU_1087_MONOMER

14. Stachyose fructohydrolase, EC 3.2.1.26
   stachyose + H2O <=> beta-D-fructofuranose + manninotriose  (intracellular)
   Genes: Caur_2727

15. sucrose glucohydrolase, EC 3.2.1.10, 3.2.1.20, 3.2.1.26, 3.2.1.48
   sucrose + H2O <=> beta-D-fructofuranose + D-glucopyranose  (intracellular)
   Genes: Caur_1536 or Caur_1897

16. Raffinose fructohydrolase, EC 3.2.1.26
   H2O + raffinose <=> melibiose + beta-D-fructofuranose  (intracellular)
   Genes: Caur_2727

Subsystem: Galactose metabolism